# Sulfur cycle - Blastochloris viridis
KEGG pathway bvr01320
Organism: Blastochloris viridis (Prokaryotes > Bacteria > Alphaproteobacteria > Blastochloris)
Genes are placed on KEGG's reference pathway by orthology. The organism may not use every step.
Class: Pathway map

[Assimilatory sulfate reduction, sulfate => H2S (module M00176, partly present)]
1) Sulfate => Adenylyl sulfate. ATP + Sulfate <=> Diphosphate + Adenylyl sulfate (R00529, EC 2.7.7.4). Catalysed by bifunctional enzyme CysN/CysC: BVIR_2052, BVIR_3034; sulfate adenylyltransferase subunit 2: BVIR_2053, BVIR_3033.
2) Adenylyl sulfate => 3'-Phosphoadenylyl sulfate. ATP + Adenylyl sulfate <=> ADP + 3'-Phosphoadenylyl sulfate (R00509, EC 2.7.1.25). Catalysed by bifunctional enzyme CysN/CysC: BVIR_2052, BVIR_3034.
3) 3'-Phosphoadenylyl sulfate => Sulfite. Thioredoxin + 3'-Phosphoadenylyl sulfate <=> Thioredoxin disulfide + Sulfite + Adenosine 3',5'-bisphosphate (R02021, EC 1.8.4.8). Catalysed by phosphoadenosine phosphosulfate reductase: BVIR_2055.
4) Sulfite => Hydrogen sulfide. Hydrogen sulfide + 3 NADP+ + 3 H2O <=> Sulfite + 3 NADPH + 3 H+ (R00858, EC 1.8.1.2). Catalysed by sulfite reductase (NADPH) hemoprotein beta-component: BVIR_2056.

[Further reactions]
  Thiosulfate => Sulfate. Thiosulfate + 5 H2O + 8 Ferricytochrome c <=> 2 Sulfate + 8 Ferrocytochrome c + 10 H+ (R10151). Catalysed by sulfur-oxidizing protein SoxY: BVIR_2064; sulfur-oxidizing protein SoxZ: BVIR_2063.
  Hydrogen sulfide => Sulfur. Hydrogen sulfide + 2 Ferricytochrome c <=> Sulfur + 2 Ferrocytochrome c + 2 H+ (R09499, EC 1.8.2.3). Catalysed by sulfide dehydrogenase [flavocytochrome c] flavoprotein chain: BVIR_2065; cytochrome subunit of sulfide dehydrogenase: BVIR_2066.
  Hydrogen sulfide => L-Cysteine. O-Acetyl-L-serine + Hydrogen sulfide <=> L-Cysteine + Acetate (R00897, EC 2.5.1.47). Catalysed by cysteine synthase: BVIR_2050, BVIR_3190.

[Modules complete in this genome]
  Cysteine biosynthesis, serine => cysteine (M00021)
  Sulfide oxidation, sulfide => sulfur (M00985)
